AGORA2 Escherichia coli KTE10: Glycerophospholipid metabolism (part 1 of 2)
Organism: Escherichia coli KTE10
205 reactions and 75 genes.

1. CDPcholine:1-alkenyl-2-acylglycerol cholinephosphotransferase
   1-Alkenyl-2-acylglycerol + CDPcholine <-> Choline plasmalogen + CMP + H+  (cytosol)
   Genes: WP_001297350.1

2. Acetyl-CoA:1-alkyl-sn-glycero-3-phosphate 2-O-acetyltransferase
   1-alkyl-sn-glycerol 3-phosphate(1-) + Acetyl-CoA + H+ <-> 2-Acetyl-1-alkyl-sn-glycero-3-phosphate + CoA  (cytosol)
   Genes: WP_001515426.1 or WCM_RS05180

3. 14-methyl-hexa-decanoyl-ACP[acyl-carrier-protein] transferase, EC 2.3.1.180
   14-methyl-hexa-decanoyl-ACP + CoA <-> acyl carrier protein + fa12coa,Anteiso-C17:0 CoA Anteisoheptadecanoyl-CoA  (cytosol)
   Genes: WCM_RS08505
   MetaNetX MNXR53361

4. 2-methylbutanoyl-CoA[acyl-carrier-protein] transferase, EC 2.3.1.180
   2-methylbutanoyl-CoA(4-) + acyl carrier protein <-> 2-methylbutanoyl-ACP,2-methylbutyryl-ACP + CoA  (cytosol)
   Genes: WCM_RS08505
   MetaNetX MNXR53357

5. 12-methyl-tetra-decanoyl-ACP[acyl-carrier-protein] transferase, EC 2.3.1.180
   12-methyl-tetra-decanoyl-ACP + CoA <-> acyl carrier protein + fa4coa,Anteiso-C15:0 CoA Anteisopentadecanoyl-CoA  (cytosol)
   Genes: WCM_RS08505
   MetaNetX MNXR53360

6. 2-methylpropionyl-CoA[acyl-carrier-protein] transferase, EC 2.3.1.180
   acyl carrier protein + isobutyryl-CoA(4-) <-> 2-methylpropionyl-ACP,isobutyryl-ACP + CoA  (cytosol)
   Genes: WCM_RS08505
   MetaNetX MNXR53359

7. 14-methyl-pentadecanoyl-ACP[acyl-carrier-protein] transferase, EC 2.3.1.180
   14-methyl-pentadecanoyl-ACP + CoA <-> acyl carrier protein + fa6coa,Iso-C16:0 CoA Isohexadecanoyl-CoA  (cytosol)
   Genes: WCM_RS08505
   MetaNetX MNXR53365

8. 15-methyl-hexa-decanoyl-ACP[acyl-carrier-protein] transferase, EC 2.3.1.180
   15-methyl-hexa-decanoyl-ACP + CoA <-> acyl carrier protein + fa11coa, Iso-C17:0 CoA Isoheptadecanoyl-CoA  (cytosol)
   Genes: WCM_RS08505
   MetaNetX MNXR53363

9. 13-methyl-tetra-decanoyl-ACP[acyl-carrier-protein] transferase, EC 2.3.1.180
   13-methyl-tetra-decanoyl-ACP + CoA <-> acyl carrier protein + fa3coa,Iso-C15:0 CoA Isopentadecanoyl-CoA  (cytosol)
   Genes: WCM_RS08505
   MetaNetX MNXR53362

10. 12-methyl-tridecanoyl-ACP[acyl-carrier-protein] transferase, EC 2.3.1.180
   12-methyl-tridecanoyl-ACP + CoA <-> acyl carrier protein + fa1coa,Iso-C14:0 CoA Isotetradecanoyl-CoA  (cytosol)
   Genes: WCM_RS08505
   MetaNetX MNXR53364

11. 3-methylbutanoyl-CoA[acyl-carrier-protein] transferase, EC 2.3.1.180
   acyl carrier protein + Isovaleryl-CoA <-> 3-methylbutanoyl-ACP,isovaleryl-ACP + CoA  (cytosol)
   Genes: WCM_RS08505
   MetaNetX MNXR53358

12. hexadecanoyl-ACP[acyl-carrier-protein] transferase, EC 2.3.1.180
   CoA + Palmitoyl-ACP (n-C16:0ACP) <-> acyl carrier protein + Palmitoyl-CoA (n-C16:0CoA)  (cytosol)
   Genes: WCM_RS08505
   MetaNetX MNXR78083

13. stearyl-ACP[acyl-carrier-protein] transferase, EC 2.3.1.180
   CoA + Octadecanoyl-ACP (n-C18:0ACP) <-> acyl carrier protein + Stearoyl-CoA (n-C18:0CoA)  (cytosol)
   Genes: WCM_RS08505
   MetaNetX MNXR53368

14. tetradecanoyl-ACP[acyl-carrier-protein] transferase, EC 2.3.1.180
   CoA + Myristoyl-ACP (n-C14:0ACP) <-> acyl carrier protein + Tetradecanoyl-CoA (n-C14:0CoA)  (cytosol)
   Genes: WCM_RS08505
   MetaNetX MNXR53366

15. myristoyl-1-acylglycerol-3-phosphate O-acyltransferase, EC 2.3.1.51
   1-tetradecanoyl-sn-glycerol 3-phosphate + Tetradecanoyl-CoA (n-C14:0CoA) -> CoA + 1,2-ditetradecanoyl-sn-glycerol 3-phosphate  (cytosol)
   Genes: WCM_RS21470 or WP_000965712.1
   MetaNetX MNXR94333

16. CDP-diacylglycerol synthetase (n-C14:0), EC 2.7.7.41
   CTP + H+ + 1,2-ditetradecanoyl-sn-glycerol 3-phosphate -> CDP-1,2-ditetradecanoylglycerol + Diphosphate  (cytosol)
   Genes: WCM_RS13315 or WCM_RS07025 or WP_000922446.1
   MetaNetX MNXR82152

17. CDP-Diacylglycerol pyrophostatase (n-C14:0), EC 3.6.1.26
   CDP-1,2-ditetradecanoylglycerol + H2O -> CMP + 2 H+ + 1,2-ditetradecanoyl-sn-glycerol 3-phosphate  (cytosol)
   Genes: WCM_RS16845
   MetaNetX MNXR81884

18. Phosphatidylglycerol synthase (n-C14:0), EC 2.7.8.5
   CDP-1,2-ditetradecanoylglycerol + Glycerol 3-phosphate -> CMP + H+ + Phosphatidylglycerophosphate (ditetradecanoyl, n-C14:0)  (cytosol)
   Genes: WP_001160187.1 or WCM_RS07030 or WCM_RS04360
   MetaNetX MNXR69693

19. phosphatidylglycerol phosphate phosphatase (n-C14:0), EC 3.1.3.27
   H2O + Phosphatidylglycerophosphate (ditetradecanoyl, n-C14:0) -> Phosphatidylglycerol (ditetradecanoyl, n-C14:0) + phosphate  (cytosol)
   Genes: (WCM_RS12225 or WP_001514979.1) or (WP_001256540.1 or WCM_RS07585)
   MetaNetX MNXR94243

20. myristoyl-cardiolipin synthase, EC 2.7.8.-
   2 Phosphatidylglycerol (ditetradecanoyl, n-C14:0) <-> cardiolipin (tetratetradecanoyl, n-C14:0) + Glycerol  (cytosol)
   Genes: WCM_RS12780 or WCM_RS07730 or WCM_RS10215
   MetaNetX MNXR94338

21. palmitoyl-cardiolipin synthase, EC 2.7.8.-
   2 Phosphatidylglycerol (dihexadecanoyl, n-C16:0) <-> cardiolipin (tetrahexadecanoyl, n-C16:0) + Glycerol  (cytosol)
   Genes: WCM_RS12780 or WCM_RS07730 or WCM_RS10215
   MetaNetX MNXR80553

22. stearoyl-cardiolipin synthase, EC 2.7.8.-
   2 Phosphatidylglycerol (dioctadecanoyl, n-C18:0) <-> cardiolipin (tetraoctadecanoyl, n-C18:0) + Glycerol  (cytosol)
   Genes: WCM_RS10215 or WCM_RS12780 or WCM_RS07730
   MetaNetX MNXR80555

23. anteisopentadecanoyl-cardiolipin synthase, EC 2.7.8.-
   2 Phosphatidylglycerol (12-methyl-tetradecanoyl, anteiso-C15) <-> cardiolipin (12-methyl-tetradecanoyl, anteiso-C15) + Glycerol  (cytosol)
   Genes: WCM_RS10215 or WCM_RS12780 or WCM_RS07730
   MetaNetX MNXR80560

24. anteisoheptadecanoyl-cardiolipin synthase, EC 2.7.8.-
   2 Phosphatidylglycerol (14-methyl-hexadecanoyl, anteiso-C17) <-> cardiolipin (14-methyl-hexadecanoyl, anteiso-C17) + Glycerol  (cytosol)
   Genes: WCM_RS10215 or WCM_RS12780 or WCM_RS07730
   MetaNetX MNXR80557

25. isotetradecanoyl-cardiolipin synthase, EC 2.7.8.-
   2 Phosphatidylglycerol (12-methyltridecanoyl, iso-C14) <-> cardiolipin (12-methyl-tridecanoyl, iso-C14) + Glycerol  (cytosol)
   Genes: WCM_RS10215 or WCM_RS12780 or WCM_RS07730
   MetaNetX MNXR80558

26. isopentadecanoyl-cardiolipin synthase, EC 2.7.8.-
   2 Phosphatidylglycerol (13-methyltetradecanoyl, iso-C15) <-> cardiolipin (13-methyl-tetradecanoyl, iso-C15) + Glycerol  (cytosol)
   Genes: WCM_RS07730 or WCM_RS12780 or WCM_RS10215
   MetaNetX MNXR80559

27. isohexadecanoyl-cardiolipin synthase, EC 2.7.8.-
   2 Phosphatidylglycerol (14-methylpentadecanoyl, iso-C16) <-> cardiolipin (14-methyl-pentadecanoyl, iso-C16) + Glycerol  (cytosol)
   Genes: WCM_RS10215 or WCM_RS12780 or WCM_RS07730
   MetaNetX MNXR80561

28. isoheptadecanoyl-cardiolipin synthase, EC 2.7.8.-
   2 Phosphatidylglycerol (15-methyl-hexadecanoyl, iso-C17) <-> cardiolipin (15-methyl-hexadecanoyl, iso-C17) + Glycerol  (cytosol)
   Genes: WCM_RS10215 or WCM_RS12780 or WCM_RS07730
   MetaNetX MNXR80556

29. Glycerol dehydrogenase, EC 1.1.1.6
   Glycerol + NAD+ -> glycerone + H+ + NADH  (cytosol)
   Genes: (WCM_RS00435 or WCM_RS16700 or WP_000374004.1 or WCM_RS11465) or (WCM_RS00435 or WCM_RS16700 or WP_000374004.1 or WCM_RS11465)
   MetaNetX MNXR69172

30. Glycerol Kinase, EC 2.7.1.30
   ATP + Glycerol -> ADP + Glycerol 3-phosphate + H+  (cytosol)
   Genes: WP_000136788.1 or WCM_RS16805
   Rhea 21647; KEGG R00847; MetaNetX MNXR100348

31. glycerol-3-phosphate acyltransferase (C12:0), EC 2.3.1.15
   Dodecanoyl-ACP (n-C12:0ACP) + Glycerol 3-phosphate -> 1-acyl-sn-glycerol 3-phosphate(2-) + acyl carrier protein  (cytosol)
   Genes: (WCM_RS16225 or WP_001272796.1) or (WCM_RS21280 and WCM_RS08515)
   MetaNetX MNXR55513

32. 1-tetradecanoyl-sn-glycerol 3-phosphate O-acyltransferase (n-C12:0), EC 2.3.1.51
   1-acyl-sn-glycerol 3-phosphate(2-) + Dodecanoyl-ACP (n-C12:0ACP) -> acyl carrier protein + 1,2-didodecanoyl-sn-glycerol 3-phosphate  (cytosol)
   Genes: WP_000965712.1 or WCM_RS21470
   MetaNetX MNXR68311

33. CDP-diacylglycerol synthetase (n-C12:0), EC 2.7.7.41
   CTP + H+ + 1,2-didodecanoyl-sn-glycerol 3-phosphate -> CDP-1,2-didodecanoylglycerol + Diphosphate  (cytosol)
   Genes: WCM_RS13315 or WCM_RS07025 or WP_000922446.1
   MetaNetX MNXR68647

34. CDP-Diacylglycerol pyrophostatase (n-C12:0), EC 3.6.1.26
   CDP-1,2-didodecanoylglycerol + H2O -> CMP + 2 H+ + 1,2-didodecanoyl-sn-glycerol 3-phosphate  (cytosol)
   Genes: WCM_RS16845
   MetaNetX MNXR68488

35. Phosphatidylglycerol synthase (n-C12:0), EC 2.7.8.5
   CDP-1,2-didodecanoylglycerol + Glycerol 3-phosphate -> CMP + H+ + Phosphatidylglycerophosphate (didodecanoyl, n-C12:0)  (cytosol)
   Genes: WCM_RS07030 or WCM_RS04360 or WP_001160187.1
   MetaNetX MNXR69692

36. phosphatidylglycerol phosphate phosphatase (n-C14:0), EC 3.1.3.27
   H2O + Phosphatidylglycerophosphate (didodecanoyl, n-C12:0) -> Phosphatidylglycerol (didodecanoyl, n-C12:0) + phosphate  (cytosol)
   Genes: (WP_001514979.1 or WCM_RS12225) or (WCM_RS07585 or WP_001256540.1)
   MetaNetX MNXR69680

37. Phosphatidylserine syntase (n-C12:0), EC 2.7.8.8
   CDP-1,2-didodecanoylglycerol + L-serine -> CMP + H+ + phosphatidylserine (didodecanoyl, n-C12:0)  (cytosol)
   Genes: WCM_RS00620
   MetaNetX MNXR69812

38. Phosphatidylserine decarboxylase (n-C12:0), EC 4.1.1.65
   H+ + phosphatidylserine (didodecanoyl, n-C12:0) -> CO2 + phosphatidylethanolamine (didodecanoyl, n-C12:0)  (cytosol)
   Genes: WCM_RS15275
   MetaNetX MNXR84034

39. Lysophospholipase L1 (2-acylglycerophosphotidate, n-C12:0), EC 3.1.1.5
   1-acyl-sn-glycerol 3-phosphate(2-) + H2O -> laurate + Glycerol 3-phosphate + H+  (cytosol)
   Genes: WP_000487654.1 or WCM_RS17440
   MetaNetX MNXR3269

40. glycerol-3-phosphate acyltransferase (C14:0), EC 2.3.1.15
   Glycerol 3-phosphate + Myristoyl-ACP (n-C14:0ACP) -> 1-tetradecanoyl-sn-glycerol 3-phosphate + acyl carrier protein  (cytosol)
   Genes: (WP_001272796.1 or WCM_RS16225) or (WCM_RS21280 and WCM_RS08515)
   MetaNetX MNXR69065

41. 1-tetradecanoyl-sn-glycerol 3-phosphate O-acyltransferase (n-C14:0), EC 2.3.1.51
   1-tetradecanoyl-sn-glycerol 3-phosphate + Myristoyl-ACP (n-C14:0ACP) -> acyl carrier protein + 1,2-ditetradecanoyl-sn-glycerol 3-phosphate  (cytosol)
   Genes: WP_000965712.1 or WCM_RS21470
   MetaNetX MNXR81582

42. Lysophospholipase L1 (2-acylglycerophosphotidate, n-C14:0), EC 3.1.1.5
   1-tetradecanoyl-sn-glycerol 3-phosphate + H2O -> Glycerol 3-phosphate + H+ + tetradecanoate (n-C14:0)  (cytosol)
   Genes: WCM_RS17440 or WP_000487654.1
   MetaNetX MNXR3270

43. glycerol-3-phosphate acyltransferase (C14:1), EC 2.3.1.15
   Glycerol 3-phosphate + cis-tetradec-7-enoyl-[acyl-carrier protein] (n-C14:1) -> 1-tetradec-7-enoyl-sn-glycerol 3-phosphate + acyl carrier protein  (cytosol)
   Genes: (WCM_RS16225 or WP_001272796.1) or (WCM_RS08515 and WCM_RS21280)
   MetaNetX MNXR69066

44. 1-tetradec-7-enoyl-sn-glycerol 3-phosphate O-acyltransferase (n-C14:1), EC 2.3.1.51
   1-tetradec-7-enoyl-sn-glycerol 3-phosphate + cis-tetradec-7-enoyl-[acyl-carrier protein] (n-C14:1) -> acyl carrier protein + 1,2-ditetradec-7-enoyl-sn-glycerol 3-phosphate  (cytosol)
   Genes: WP_000965712.1 or WCM_RS21470
   MetaNetX MNXR68313

45. CDP-diacylglycerol synthetase (n-C14:1), EC 2.7.7.41
   CTP + H+ + 1,2-ditetradec-7-enoyl-sn-glycerol 3-phosphate -> CDP-1,2-ditetradec-7-enoylglycerol + Diphosphate  (cytosol)
   Genes: WCM_RS13315 or WCM_RS07025 or WP_000922446.1
   MetaNetX MNXR68649

46. CDP-Diacylglycerol pyrophostatase (n-C14:1), EC 3.6.1.26
   CDP-1,2-ditetradec-7-enoylglycerol + H2O -> CMP + 2 H+ + 1,2-ditetradec-7-enoyl-sn-glycerol 3-phosphate  (cytosol)
   Genes: WCM_RS16845
   MetaNetX MNXR68490

47. Phosphatidylglycerol synthase (n-C14:1), EC 2.7.8.5
   CDP-1,2-ditetradec-7-enoylglycerol + Glycerol 3-phosphate -> CMP + H+ + Phosphatidylglycerophosphate (ditetradec-7-enoyl, n-C14:1)  (cytosol)
   Genes: WP_001160187.1 or WCM_RS07030 or WCM_RS04360
   MetaNetX MNXR69694

48. phosphatidylglycerol phosphate phosphatase (n-C14:1), EC 3.1.3.27
   H2O + Phosphatidylglycerophosphate (ditetradec-7-enoyl, n-C14:1) -> Phosphatidylglycerol (ditetradec-7-enoyl, n-C14:1) + phosphate  (cytosol)
   Genes: (WCM_RS12225 or WP_001514979.1) or (WCM_RS07585 or WP_001256540.1)
   MetaNetX MNXR94244

49. Phosphatidylserine syntase (n-C14:1), EC 2.7.8.8
   CDP-1,2-ditetradec-7-enoylglycerol + L-serine -> CMP + H+ + phosphatidylserine (ditetradec-7-enoyl, n-C14:1)  (cytosol)
   Genes: WCM_RS00620
   MetaNetX MNXR69814

50. Phosphatidylserine decarboxylase (n-C14:1), EC 4.1.1.65
   H+ + phosphatidylserine (ditetradec-7-enoyl, n-C14:1) -> CO2 + phosphatidylethanolamine (ditetradec-7-enoyl, n-C14:1)  (cytosol)
   Genes: WCM_RS15275
   MetaNetX MNXR94266

51. Lysophospholipase L1 (2-acylglycerophosphotidate, n-C14:1), EC 3.1.1.5
   1-tetradec-7-enoyl-sn-glycerol 3-phosphate + H2O -> Glycerol 3-phosphate + H+ + tetradecenoate (n-C14:1)  (cytosol)
   Genes: WP_000487654.1 or WCM_RS17440
   MetaNetX MNXR69333

52. glycerol-3-phosphate acyltransferase (C16:0), EC 2.3.1.15
   Glycerol 3-phosphate + Palmitoyl-ACP (n-C16:0ACP) -> 1-hexadecanoyl-sn-glycerol 3-phosphate + acyl carrier protein  (cytosol)
   Genes: (WCM_RS16225 or WP_001272796.1) or (WCM_RS21280 and WCM_RS08515)
   MetaNetX MNXR69067

53. palmitoyl-1-acylglycerol-3-phosphate O-acyltransferase, EC 2.3.1.51
   1-hexadecanoyl-sn-glycerol 3-phosphate + Palmitoyl-CoA (n-C16:0CoA) -> CoA + 1,2-dihexadecanoyl-sn-glycerol 3-phosphate  (cytosol)
   Genes: WP_000965712.1 or WCM_RS21470
   MetaNetX MNXR94332

54. CDP-diacylglycerol synthetase (n-C16:0), EC 2.7.7.41
   CTP + H+ + 1,2-dihexadecanoyl-sn-glycerol 3-phosphate -> CDP-1,2-dihexadecanoylglycerol + Diphosphate  (cytosol)
   Genes: WCM_RS07025 or WP_000922446.1 or WCM_RS13315
   MetaNetX MNXR82153

55. CDP-Diacylglycerol pyrophostatase (n-C16:0), EC 3.6.1.26
   CDP-1,2-dihexadecanoylglycerol + H2O -> CMP + 2 H+ + 1,2-dihexadecanoyl-sn-glycerol 3-phosphate  (cytosol)
   Genes: WCM_RS16845
   MetaNetX MNXR81885

56. Phosphatidylglycerol synthase (n-C16:0), EC 2.7.8.5
   CDP-1,2-dihexadecanoylglycerol + Glycerol 3-phosphate -> CMP + H+ + Phosphatidylglycerophosphate (dihexadecanoyl, n-C16:0)  (cytosol)
   Genes: WP_001160187.1 or WCM_RS04360 or WCM_RS07030
   MetaNetX MNXR69695

57. phosphatidylglycerol phosphate phosphatase (n-C16:0), EC 3.1.3.27
   H2O + Phosphatidylglycerophosphate (dihexadecanoyl, n-C16:0) -> Phosphatidylglycerol (dihexadecanoyl, n-C16:0) + phosphate  (cytosol)
   Genes: (WCM_RS12225 or WP_001514979.1) or (WP_001256540.1 or WCM_RS07585)
   MetaNetX MNXR69683

58. Phosphatidylserine syntase (n-C16:0), EC 2.7.8.8
   CDP-1,2-dihexadecanoylglycerol + L-serine -> CMP + H+ + phosphatidylserine (dihexadecanoyl, n-C16:0)  (cytosol)
   Genes: WCM_RS00620
   MetaNetX MNXR69815

59. Phosphatidylserine decarboxylase (n-C16:0), EC 4.1.1.65
   H+ + phosphatidylserine (dihexadecanoyl, n-C16:0) -> CO2 + phosphatidylethanolamine (dihexadecanoyl, n-C16:0)  (cytosol)
   Genes: WCM_RS15275
   MetaNetX MNXR69804

60. 1-hexadecanoyl-sn-glycerol 3-phosphate O-acyltransferase (n-C16:0), EC 2.3.1.51
   1-hexadecanoyl-sn-glycerol 3-phosphate + Palmitoyl-ACP (n-C16:0ACP) -> acyl carrier protein + 1,2-dihexadecanoyl-sn-glycerol 3-phosphate  (cytosol)
   Genes: WCM_RS21470 or WP_000965712.1
   MetaNetX MNXR81583

61. Lysophospholipase L1 (2-acylglycerophosphotidate, n-C16:0), EC 3.1.1.5
   1-hexadecanoyl-sn-glycerol 3-phosphate + H2O -> Glycerol 3-phosphate + H+ + Hexadecanoate (n-C16:0)  (cytosol)
   Genes: WCM_RS17440 or WP_000487654.1
   MetaNetX MNXR69334

62. glycerol-3-phosphate acyltransferase (C16:1), EC 2.3.1.15
   Glycerol 3-phosphate + cis-hexadec-9-enoyl-[acyl-carrier protein] (n-C16:1) -> 1-hexadec-9-enoyl-sn-glycerol 3-phosphate + acyl carrier protein  (cytosol)
   Genes: (WP_001272796.1 or WCM_RS16225) or (WCM_RS08515 and WCM_RS21280)
   MetaNetX MNXR82925

63. 1-hexadec-7-enoyl-sn-glycerol 3-phosphate O-acyltransferase (n-C16:1), EC 2.3.1.51
   1-hexadec-9-enoyl-sn-glycerol 3-phosphate + cis-hexadec-9-enoyl-[acyl-carrier protein] (n-C16:1) -> acyl carrier protein + 1,2-dihexadec-9-enoyl-sn-glycerol 3-phosphate  (cytosol)
   Genes: WCM_RS21470 or WP_000965712.1
   MetaNetX MNXR81585

64. CDP-diacylglycerol synthetase (n-C16:1), EC 2.7.7.41
   CTP + H+ + 1,2-dihexadec-9-enoyl-sn-glycerol 3-phosphate -> CDP-1,2-dihexadec-9-enoylglycerol + Diphosphate  (cytosol)
   Genes: WP_000922446.1 or WCM_RS07025 or WCM_RS13315
   MetaNetX MNXR68652

65. CDP-Diacylglycerol pyrophostatase (n-C16:1), EC 3.6.1.26
   CDP-1,2-dihexadec-9-enoylglycerol + H2O -> CMP + 2 H+ + 1,2-dihexadec-9-enoyl-sn-glycerol 3-phosphate  (cytosol)
   Genes: WCM_RS16845
   MetaNetX MNXR68493

66. Phosphatidylglycerol synthase (n-C16:1), EC 2.7.8.5
   CDP-1,2-dihexadec-9-enoylglycerol + Glycerol 3-phosphate -> CMP + H+ + Phosphatidylglycerophosphate (dihexadec-9-enoyl, n-C16:1)  (cytosol)
   Genes: WCM_RS04360 or WCM_RS07030 or WP_001160187.1
   MetaNetX MNXR69697

67. phosphatidylglycerol phosphate phosphatase (n-C16:1), EC 3.1.3.27
   H2O + Phosphatidylglycerophosphate (dihexadec-9-enoyl, n-C16:1) -> Phosphatidylglycerol (dihexadec-9-enoyl, n-C16:1) + phosphate  (cytosol)
   Genes: (WP_001514979.1 or WCM_RS12225) or (WP_001256540.1 or WCM_RS07585)
   MetaNetX MNXR69685

68. Phosphatidylserine syntase (n-C16:1), EC 2.7.8.8
   CDP-1,2-dihexadec-9-enoylglycerol + L-serine -> CMP + H+ + phosphatidylserine (dihexadec-9-enoyl, n-C16:1)  (cytosol)
   Genes: WCM_RS00620
   MetaNetX MNXR69816

69. Phosphatidylserine decarboxylase (n-C16:1), EC 4.1.1.65
   H+ + phosphatidylserine (dihexadec-9-enoyl, n-C16:1) -> CO2 + phosphatidylethanolamine (dihexadec-9enoyl, n-C16:1)  (cytosol)
   Genes: WCM_RS15275
   MetaNetX MNXR84036

70. Lysophospholipase L1 (2-acylglycerophosphotidate, n-C16:1), EC 3.1.1.5
   1-hexadec-9-enoyl-sn-glycerol 3-phosphate + H2O -> Glycerol 3-phosphate + H+ + Hexadecenoate (n-C16:1)  (cytosol)
   Genes: WCM_RS17440 or WP_000487654.1
   MetaNetX MNXR80380

71. glycerol-3-phosphate acyltransferase (C18:0), EC 2.3.1.15
   Glycerol 3-phosphate + Octadecanoyl-ACP (n-C18:0ACP) -> 1-octadecanoyl-sn-glycerol 3-phosphate + acyl carrier protein  (cytosol)
   Genes: (WP_001272796.1 or WCM_RS16225) or (WCM_RS21280 and WCM_RS08515)
   MetaNetX MNXR82926

72. stearoyl-1-acylglycerol-3-phosphate O-acyltransferase, EC 2.3.1.51
   1-octadecanoyl-sn-glycerol 3-phosphate + Stearoyl-CoA (n-C18:0CoA) -> CoA + 1,2-dioctadecanoyl-sn-glycerol 3-phosphate  (cytosol)
   Genes: WCM_RS21470 or WP_000965712.1
   MetaNetX MNXR94334

73. CDP-diacylglycerol synthetase (n-C18:0), EC 2.7.7.41
   CTP + H+ + 1,2-dioctadecanoyl-sn-glycerol 3-phosphate -> CDP-1,2-dioctadecanoylglycerol + Diphosphate  (cytosol)
   Genes: WCM_RS13315 or WCM_RS07025 or WP_000922446.1
   MetaNetX MNXR82154

74. CDP-Diacylglycerol pyrophostatase (n-C18:0), EC 3.6.1.26
   CDP-1,2-dioctadecanoylglycerol + H2O -> CMP + 2 H+ + 1,2-dioctadecanoyl-sn-glycerol 3-phosphate  (cytosol)
   Genes: WCM_RS16845
   MetaNetX MNXR81886

75. Phosphatidylglycerol synthase (n-C18:0), EC 2.7.8.5
   CDP-1,2-dioctadecanoylglycerol + Glycerol 3-phosphate -> CMP + H+ + Phosphatidylglycerophosphate (dioctadecanoyl, n-C18:0)  (cytosol)
   Genes: WCM_RS04360 or WCM_RS07030 or WP_001160187.1
   MetaNetX MNXR69698

76. phosphatidylglycerol phosphate phosphatase (n-C18:0), EC 3.1.3.27
   H2O + Phosphatidylglycerophosphate (dioctadecanoyl, n-C18:0) -> Phosphatidylglycerol (dioctadecanoyl, n-C18:0) + phosphate  (cytosol)
   Genes: (WCM_RS12225 or WP_001514979.1) or (WCM_RS07585 or WP_001256540.1)
   MetaNetX MNXR69686

77. Phosphatidylserine syntase (n-C18:0), EC 2.7.8.8
   CDP-1,2-dioctadecanoylglycerol + L-serine -> CMP + H+ + phosphatidylserine (dioctadecanoyl, n-C18:0)  (cytosol)
   Genes: WCM_RS00620
   MetaNetX MNXR69817

78. Phosphatidylserine decarboxylase (n-C18:0), EC 4.1.1.65
   H+ + phosphatidylserine (dioctadecanoyl, n-C18:0) -> CO2 + phosphatidylethanolamine (dioctadecanoyl, n-C18:0)  (cytosol)
   Genes: WCM_RS15275
   MetaNetX MNXR69806

79. 1-octadecanoyl-sn-glycerol 3-phosphate O-acyltransferase (n-C18:0), EC 2.3.1.51
   1-octadecanoyl-sn-glycerol 3-phosphate + Octadecanoyl-ACP (n-C18:0ACP) -> acyl carrier protein + 1,2-dioctadecanoyl-sn-glycerol 3-phosphate  (cytosol)
   Genes: WCM_RS21470 or WP_000965712.1
   MetaNetX MNXR81586

80. Lysophospholipase L1 (2-acylglycerophosphotidate, n-C18:0), EC 3.1.1.5
   1-octadecanoyl-sn-glycerol 3-phosphate + H2O -> Glycerol 3-phosphate + H+ + octadecanoate (n-C18:0)  (cytosol)
   Genes: WCM_RS17440 or WP_000487654.1
   MetaNetX MNXR69336

81. glycerol-3-phosphate acyltransferase (C18:1), EC 2.3.1.15
   Glycerol 3-phosphate + cis-octadec-11-enoyl-[acyl-carrier protein] (n-C18:1) -> 1-octadec-11-enoyl-sn-glycerol 3-phosphate + acyl carrier protein  (cytosol)
   Genes: (WP_001272796.1 or WCM_RS16225) or (WCM_RS21280 and WCM_RS08515)
   MetaNetX MNXR82928

82. 1-octadec-7-enoyl-sn-glycerol 3-phosphate O-acyltransferase (n-C18:1), EC 2.3.1.51
   1-octadec-11-enoyl-sn-glycerol 3-phosphate + cis-octadec-11-enoyl-[acyl-carrier protein] (n-C18:1) -> acyl carrier protein + 1,2-dioctadec-11-enoyl-sn-glycerol 3-phosphate  (cytosol)
   Genes: WP_000965712.1 or WCM_RS21470
   MetaNetX MNXR81588

83. CDP-diacylglycerol synthetase (n-C18:1), EC 2.7.7.41
   CTP + H+ + 1,2-dioctadec-11-enoyl-sn-glycerol 3-phosphate -> CDP-1,2-dioctadec-11-enoylglycerol + Diphosphate  (cytosol)
   Genes: WCM_RS13315 or WCM_RS07025 or WP_000922446.1
   MetaNetX MNXR68654

84. CDP-Diacylglycerol pyrophostatase (n-C18:1), EC 3.6.1.26
   CDP-1,2-dioctadec-11-enoylglycerol + H2O -> CMP + 2 H+ + 1,2-dioctadec-11-enoyl-sn-glycerol 3-phosphate  (cytosol)
   Genes: WCM_RS16845
   MetaNetX MNXR68495

85. Phosphatidylglycerol synthase (n-C18:1), EC 2.7.8.5
   CDP-1,2-dioctadec-11-enoylglycerol + Glycerol 3-phosphate -> CMP + H+ + Phosphatidylglycerophosphate (dioctadec-11-enoyl, n-C18:1)  (cytosol)
   Genes: WP_001160187.1 or WCM_RS07030 or WCM_RS04360
   MetaNetX MNXR69699

86. phosphatidylglycerol phosphate phosphatase (n-C18:1), EC 3.1.3.27
   H2O + Phosphatidylglycerophosphate (dioctadec-11-enoyl, n-C18:1) -> Phosphatidylglycerol (dioctadec-11-enoyl, n-C18:1) + phosphate  (cytosol)
   Genes: (WCM_RS12225 or WP_001514979.1) or (WP_001256540.1 or WCM_RS07585)
   MetaNetX MNXR69687

87. Phosphatidylserine syntase (n-C18:1), EC 2.7.8.8
   CDP-1,2-dioctadec-11-enoylglycerol + L-serine -> CMP + H+ + phosphatidylserine (dioctadec-11-enoyl, n-C18:1)  (cytosol)
   Genes: WCM_RS00620
   MetaNetX MNXR69818

88. Phosphatidylserine decarboxylase (n-C18:1), EC 4.1.1.65
   H+ + phosphatidylserine (dioctadec-11-enoyl, n-C18:1) -> CO2 + phosphatidylethanolamine (dioctadec-11-enoyl, n-C18:1)  (cytosol)
   Genes: WCM_RS15275
   MetaNetX MNXR69807

89. Lysophospholipase L1 (2-acylglycerophosphotidate, n-C18:1), EC 3.1.1.5
   1-octadec-11-enoyl-sn-glycerol 3-phosphate + H2O -> Glycerol 3-phosphate + H+ + octadecenoate (n-C18:1)  (cytosol)
   Genes: WP_000487654.1 or WCM_RS17440
   MetaNetX MNXR69337

90. anteisopentadecanoyl-glycerol-3-phosphate O-acyltransferase, EC 2.3.1.15
   fa4coa,Anteiso-C15:0 CoA Anteisopentadecanoyl-CoA + Glycerol 3-phosphate + H+ -> 1-anteisopentadecanoyl-sn-glycerol 3-phosphate (12-methyl-tetradecanoyl, anteiso-C15) + CoA  (cytosol)
   Genes: (WCM_RS16225 or WP_001272796.1) or (WCM_RS08515 and WCM_RS21280)
   MetaNetX MNXR28666

91. anteisopentadecanoyl-1-acylglycerol-3-phosphate O-acyltransferase, EC 2.3.1.51
   1-anteisopentadecanoyl-sn-glycerol 3-phosphate (12-methyl-tetradecanoyl, anteiso-C15) + fa4coa,Anteiso-C15:0 CoA Anteisopentadecanoyl-CoA -> CoA + H+ + 1,2-dianteisopentadecanoyl-sn-glycerol 3-phosphate (12-methyl-tetradecanoyl, anteiso-C15)  (cytosol)
   Genes: WCM_RS21470 or WP_000965712.1
   MetaNetX MNXR28675

92. anteisopentadecanoyl-phosphatidate cytidylyltransferase, EC 2.7.7.41
   CTP + H+ + 1,2-dianteisopentadecanoyl-sn-glycerol 3-phosphate (12-methyl-tetradecanoyl, anteiso-C15) -> CDP-1,2-dianteisopentadecanoylglycerol (12-methyl-tetradecanoyl, anteiso-C15) + Diphosphate  (cytosol)
   Genes: WCM_RS07025 or WP_000922446.1 or WCM_RS13315
   MetaNetX MNXR80505

93. anteisopentadecanoyl-CDPdiacylglycerolsn-glycerol-3-phosphate 3-phosphatidyltransferase, EC 2.7.8.5
   CDP-1,2-dianteisopentadecanoylglycerol (12-methyl-tetradecanoyl, anteiso-C15) + Glycerol 3-phosphate -> CMP + H+ + Phosphatidylglycerophosphate (12-methyl-tetradecanoyl, anteiso-C15)  (cytosol)
   Genes: WP_001160187.1 or WCM_RS07030 or WCM_RS04360
   MetaNetX MNXR28720

94. anteisopentadecanoyl-Phosphatidylglycerophosphate phosphohydrolase, EC 3.1.3.27
   H2O + Phosphatidylglycerophosphate (12-methyl-tetradecanoyl, anteiso-C15) -> Phosphatidylglycerol (12-methyl-tetradecanoyl, anteiso-C15) + phosphate  (cytosol)
   Genes: (WP_001514979.1 or WCM_RS12225) or (WP_001256540.1 or WCM_RS07585)
   MetaNetX MNXR28726

95. anteisopentadecanoyl-CDPdiacylglycerol-serine O-phosphatidyltransferase, EC 2.7.8.8
   CDP-1,2-dianteisopentadecanoylglycerol (12-methyl-tetradecanoyl, anteiso-C15) + L-serine -> CMP + H+ + Phosphatidylserine (12-methyl-tetradecanoyl, anteiso-C15)  (cytosol)
   Genes: WCM_RS00620
   MetaNetX MNXR28687

96. anteisopentadecanoyl-phosphatidylserine decarboxylase, EC 4.1.1.65
   H+ + Phosphatidylserine (12-methyl-tetradecanoyl, anteiso-C15) -> CO2 + Phosphatidylethanolamine (12-methyl-tetradecanoyl, anteiso-C15)  (cytosol)
   Genes: WCM_RS15275
   MetaNetX MNXR28693

97. anteisoheptadecanoyl-glycerol-3-phosphate O-acyltransferase, EC 2.3.1.15
   fa12coa,Anteiso-C17:0 CoA Anteisoheptadecanoyl-CoA + Glycerol 3-phosphate -> 1-anteisoheptadecanoyl-sn-glycerol 3-phosphate (14-methyl-hexadecanoyl, anteiso-C17) + CoA  (cytosol)
   Genes: (WP_001272796.1 or WCM_RS16225) or (WCM_RS21280 and WCM_RS08515)
   MetaNetX MNXR28663

98. anteisoheptadecanoyl-1-acylglycerol-3-phosphate O-acyltransferase, EC 2.3.1.51
   1-anteisoheptadecanoyl-sn-glycerol 3-phosphate (14-methyl-hexadecanoyl, anteiso-C17) + fa12coa,Anteiso-C17:0 CoA Anteisoheptadecanoyl-CoA -> CoA + 1,2-dianteisoheptadecanoyl-sn-glycerol 3-phosphate (14-methyl-hexadecanoyl, anteiso-C17)  (cytosol)
   Genes: WP_000965712.1 or WCM_RS21470
   MetaNetX MNXR28671

99. anteisoheptadecanoyl-phosphatidate cytidylyltransferase, EC 2.7.7.41
   CTP + H+ + 1,2-dianteisoheptadecanoyl-sn-glycerol 3-phosphate (14-methyl-hexadecanoyl, anteiso-C17) -> CDP-1,2-dianteisoheptadecanoylglycerol (14-methyl-hexadecanoyl, anteiso-C17) + Diphosphate  (cytosol)
   Genes: WCM_RS13315 or WP_000922446.1 or WCM_RS07025
   MetaNetX MNXR80502

100. anteisoheptadecanoyl-CDPdiacylglycerolsn-glycerol-3-phosphate 3-phosphatidyltransferase, EC 2.7.8.5
   CDP-1,2-dianteisoheptadecanoylglycerol (14-methyl-hexadecanoyl, anteiso-C17) + Glycerol 3-phosphate -> CMP + H+ + Phosphatidylglycerophosphate (14-methyl-hexadecanoyl, anteiso-C17)  (cytosol)
   Genes: WCM_RS04360 or WCM_RS07030 or WP_001160187.1
   MetaNetX MNXR28717

101. anteisoheptadecanoyl-Phosphatidylglycerophosphate phosphohydrolase, EC 3.1.3.27
   H2O + Phosphatidylglycerophosphate (14-methyl-hexadecanoyl, anteiso-C17) -> Phosphatidylglycerol (14-methyl-hexadecanoyl, anteiso-C17) + phosphate  (cytosol)
   Genes: (WCM_RS12225 or WP_001514979.1) or (WP_001256540.1 or WCM_RS07585)
   MetaNetX MNXR28723

102. anteisoheptadecanoyl-CDPdiacylglycerol-serine O-phosphatidyltransferase, EC 2.7.8.8
   CDP-1,2-dianteisoheptadecanoylglycerol (14-methyl-hexadecanoyl, anteiso-C17) + L-serine -> CMP + H+ + Phosphatidylserine (14-methyl-hexadecanoyl, anteiso-C17)  (cytosol)
   Genes: WCM_RS00620
   MetaNetX MNXR28684

103. anteisoheptadecanoyl-phosphatidylserine decarboxylase, EC 4.1.1.65
   H+ + Phosphatidylserine (14-methyl-hexadecanoyl, anteiso-C17) -> CO2 + Phosphatidylethanolamine (14-methyl-hexadecanoyl, anteiso-C17)  (cytosol)
   Genes: WCM_RS15275
   MetaNetX MNXR28690